One subsystem of bin72.mdl (vicru93/Community-scale-metabolic-modelling-in-AD), a genome-scale metabolic model of an organism or community that the file does not name: 38 reactions and 23 genes.
The model file names no subsystems; reactions are grouped by the subsystem or pathway that their identifiers have in BiGG, VMH, KEGG or MetaCyc, so a group may be only a fragment of its pathway.

- (R)-3-Hydroxyoctanoyl-[acyl-carrier protein] ⇌ H2O + (2E)-Octenoyl-[acp] in the cytosol. (3R)-3-Hydroxybutanoyl-[acyl-carrier-protein] hydro-lyase (EC 4.2.1.58, 2.3.1.86, 4.2.1.61, 4.2.1.59, 2.3.1.85), encoded by bin72.fa_assembly.RAST.CDS.1953 and bin72.fa_assembly.RAST.CDS.2044. KEGG R04537; MetaNetX MNXR94888.
- NADH + H+ + (2E)-Octenoyl-[acp] → NAD + Octanoyl-ACP in the cytosol. Octanoyl-[acyl-carrier protein]:malonyl-CoA C-acyltransferase(decarboxylating, oxoacyl- and enoyl-reducing) (EC 1.3.1.9, 2.3.1.86), encoded by bin72.fa_assembly.RAST.CDS.722_mRNA and bin72.fa_assembly.RAST.CDS.722. KEGG R04958; MetaNetX MNXR109249.
- H2O + Octanoyl-ACP → H+ + octanoate + ACP in the cytosol. fatty-acyl-ACP hydrolase (EC 3.1.2.-, 3.1.2.14), encoded by bin72.fa_assembly.RAST.CDS.308_mRNA and bin72.fa_assembly.RAST.CDS.308. Rhea 30134; KEGG R08157; MetaNetX MNXR111734.
- CoA + H+ + hexadecanoyl-acp ⇌ Palmitoyl-CoA + ACP in the cytosol. [Acyl-carrier-protein] acetyltransferase, encoded by bin72.fa_assembly.RAST.CDS.452 and bin72.fa_assembly.RAST.CDS.452_mRNA. KEGG R10700; MetaNetX MNXR114020.
- H+ + Malonyl-CoA + ACP ⇌ CoA + Malonyl-acyl-carrierprotein- in the cytosol. Malonyl-CoA:[acyl-carrier-protein] S-malonyltransferase (EC 2.3.1.85, 2.3.1.39, 2.3.1.86), encoded by bin72.fa_assembly.RAST.CDS.452 and bin72.fa_assembly.RAST.CDS.367_mRNA and bin72.fa_assembly.RAST.CDS.367 and bin72.fa_assembly.RAST.CDS.452_mRNA. Rhea 41795; KEGG R01626; MetaNetX MNXR101421.
- Butyryl-ACP + Malonyl-acyl-carrierprotein- → CO2 + 3-Oxohexanoyl-[acp] + ACP in the cytosol. butyryl-[acyl-carrier protein]:malonyl-[acyl-carrier-protein] C-acyltransferase (decarboxylating) (EC 2.3.1.86, 2.3.1.180, 2.3.1.179, 2.3.1.85, 2.3.1.41), encoded by (bin72.fa_assembly.RAST.CDS.1680 and bin72.fa_assembly.RAST.CDS.1680_mRNA and bin72.fa_assembly.RAST.CDS.337_mRNA and bin72.fa_assembly.RAST.CDS.337) or (bin72.fa_assembly.RAST.CDS.366_mRNA and bin72.fa_assembly.RAST.CDS.366). Rhea 42251; KEGG R04952; MetaNetX MNXR109245.
- NADP + D-3-Hydroxyhexanoyl-[acp] ⇌ NADPH + 3-Oxohexanoyl-[acp] in the cytosol. (3R)-3-Hydroxyhexanoyl-[acyl-carrier-protein]:NADP+ oxidoreductase (EC 2.3.1.85, 1.1.1.100, 2.3.1.86), encoded by bin72.fa_assembly.RAST.CDS.813. KEGG R04953; MetaNetX MNXR94952, MNXR122847.
- Acetyl-CoA + ACP ⇌ CoA + Acetyl-ACP in the cytosol. acetyl-CoA:[acyl-carrier-protein] S-acetyltransferase (EC 2.3.1.86, 2.3.1.180, 2.3.1.179, 2.3.1.85, 2.3.1.38), encoded by bin72.fa_assembly.RAST.CDS.367_mRNA and bin72.fa_assembly.RAST.CDS.367. KEGG R01624; MetaNetX MNXR95376.
- Malonyl-acyl-carrierprotein- + Acetyl-ACP → CO2 + Acetoacetyl-ACP + ACP in the cytosol. Acyl-[acyl-carrier-protein]:malonyl-[acyl-carrier-protein] C-acyltransferase (decarboxylating) (EC 2.3.1.86, 2.3.1.180, 2.3.1.179, 2.3.1.85, 2.3.1.41), encoded by (bin72.fa_assembly.RAST.CDS.1680 and bin72.fa_assembly.RAST.CDS.1680_mRNA and bin72.fa_assembly.RAST.CDS.337_mRNA and bin72.fa_assembly.RAST.CDS.337) or (bin72.fa_assembly.RAST.CDS.366_mRNA and bin72.fa_assembly.RAST.CDS.366). KEGG R04355; MetaNetX MNXR100912.
- NADP + (R)-3-Hydroxybutanoyl-[acyl-carrier protein] ⇌ NADPH + Acetoacetyl-ACP in the cytosol. (3R)-3-Hydroxybutanoyl-[acyl-carrier protein]:NADP+ oxidoreductase (EC 2.3.1.85, 1.1.1.100, 2.3.1.86), encoded by bin72.fa_assembly.RAST.CDS.813. KEGG R04533; MetaNetX MNXR94951.
- H+ + Hexanoyl-ACP + Malonyl-acyl-carrierprotein- → CO2 + 3-oxooctanoyl-acp + ACP in the cytosol. hexanoyl-[acyl-carrier protein]:malonyl-[acyl-carrier-protein] C-acyltransferase (decarboxylating) (EC 2.3.1.86, 2.3.1.180, 2.3.1.179, 2.3.1.85, 2.3.1.41), encoded by (bin72.fa_assembly.RAST.CDS.1680 and bin72.fa_assembly.RAST.CDS.1680_mRNA and bin72.fa_assembly.RAST.CDS.337_mRNA and bin72.fa_assembly.RAST.CDS.337) or (bin72.fa_assembly.RAST.CDS.366_mRNA and bin72.fa_assembly.RAST.CDS.366). KEGG R04957; MetaNetX MNXR109248.
- NADP + (R)-3-Hydroxyoctanoyl-[acyl-carrier protein] ⇌ NADPH + H+ + 3-oxooctanoyl-acp in the cytosol. (3R)-3-Hydroxyoctanoyl-[acyl-carrier-protein]:NADP+ oxidoreductase (EC 2.3.1.85, 1.1.1.100, 2.3.1.86), encoded by bin72.fa_assembly.RAST.CDS.813. KEGG R04536; MetaNetX MNXR94953.
- Acetyl-CoA + Malonyl-acyl-carrierprotein- → CoA + CO2 + Acetoacetyl-ACP in the cytosol. FabH (EC 2.3.1.180), encoded by bin72.fa_assembly.RAST.CDS.1680 and bin72.fa_assembly.RAST.CDS.337. Rhea 12081, 12083; KEGG R10707; MetaNetX MNXR100913.
- Decanoyl-ACP + Malonyl-acyl-carrierprotein- → CO2 + 3-oxododecanoyl-acp + ACP in the cytosol. Decanoyl-[acyl-carrier protein]:malonyl-[acyl-carrier-protein] C-acyltransferase (decarboxylating) (EC 2.3.1.86, 2.3.1.180, 2.3.1.179, 2.3.1.85, 2.3.1.41), encoded by (bin72.fa_assembly.RAST.CDS.1680 and bin72.fa_assembly.RAST.CDS.1680_mRNA and bin72.fa_assembly.RAST.CDS.337_mRNA and bin72.fa_assembly.RAST.CDS.337) or (bin72.fa_assembly.RAST.CDS.366_mRNA and bin72.fa_assembly.RAST.CDS.366). KEGG R04963; MetaNetX MNXR109254.
- NADP + D-3-Hydroxydodecanoyl-[acp] ⇌ NADPH + 3-oxododecanoyl-acp in the cytosol. (3R)-3-Hydroxydodecanoyl-[acyl-carrier-protein]:NADP+ oxidoreductase (EC 2.3.1.85, 1.1.1.100, 2.3.1.86), encoded by bin72.fa_assembly.RAST.CDS.813. KEGG R04964; MetaNetX MNXR122850, MNXR94942.
- Dodecanoyl-ACP + Malonyl-acyl-carrierprotein- → CO2 + 3-oxotetradecanoyl-acp + ACP in the cytosol. dodecanoyl-[acyl-carrier-protein]:malonyl-[acyl-carrier-protein] C-acyltransferase (decarboxylating) (EC 2.3.1.86, 2.3.1.180, 2.3.1.179, 2.3.1.85, 2.3.1.41), encoded by (bin72.fa_assembly.RAST.CDS.1680 and bin72.fa_assembly.RAST.CDS.1680_mRNA and bin72.fa_assembly.RAST.CDS.337_mRNA and bin72.fa_assembly.RAST.CDS.337) or (bin72.fa_assembly.RAST.CDS.366_mRNA and bin72.fa_assembly.RAST.CDS.366). KEGG R04726; MetaNetX MNXR109082.
- NADP + HMA ⇌ NADPH + 3-oxotetradecanoyl-acp in the cytosol. (3R)-3-Hydroxytetradecanoyl-[acyl-carrier-protein]:NADP+ oxidoreductase (EC 2.3.1.85, 1.1.1.100, 2.3.1.86), encoded by bin72.fa_assembly.RAST.CDS.813. KEGG R04566; MetaNetX MNXR94944.
- Myristoyl-ACP + Malonyl-acyl-carrierprotein- → CO2 + 3-oxohexadecanoyl-acp + ACP in the cytosol. Tetradecanoyl-[acyl-carrier protein]:malonyl-[acyl-carrier-protein] C-acyltransferase (decarboxylating) (EC 2.3.1.86, 2.3.1.180, 2.3.1.179, 2.3.1.85, 2.3.1.41), encoded by (bin72.fa_assembly.RAST.CDS.1680 and bin72.fa_assembly.RAST.CDS.1680_mRNA and bin72.fa_assembly.RAST.CDS.337_mRNA and bin72.fa_assembly.RAST.CDS.337) or (bin72.fa_assembly.RAST.CDS.366_mRNA and bin72.fa_assembly.RAST.CDS.366). KEGG R04968; MetaNetX MNXR109257.
- NADP + R-3-hydroxypalmitoyl-acyl-carrierprotein- ⇌ NADPH + 3-oxohexadecanoyl-acp in the cytosol. (3R)-3-Hydroxypalmitoyl-[acyl-carrier-protein]:NADP+ oxidoreductase (EC 2.3.1.85, 1.1.1.100, 2.3.1.86), encoded by bin72.fa_assembly.RAST.CDS.813. KEGG R04543; MetaNetX MNXR94946.
- Octanoyl-ACP + Malonyl-acyl-carrierprotein- → CO2 + 3-oxodecanoyl-acp + ACP in the cytosol. Octanoyl-[acyl-carrier protein]:malonyl-[acyl-carrier-protein] C-acyltransferase (decarboxylating) (EC 2.3.1.86, 2.3.1.180, 2.3.1.179, 2.3.1.85, 2.3.1.41), encoded by (bin72.fa_assembly.RAST.CDS.1680 and bin72.fa_assembly.RAST.CDS.1680_mRNA and bin72.fa_assembly.RAST.CDS.337_mRNA and bin72.fa_assembly.RAST.CDS.337) or (bin72.fa_assembly.RAST.CDS.366_mRNA and bin72.fa_assembly.RAST.CDS.366). KEGG R04960; MetaNetX MNXR109251.
- NADP + (R)-3-Hydroxydecanoyl-[acyl-carrier protein] ⇌ NADPH + H+ + 3-oxodecanoyl-acp in the cytosol. (3R)-3-Hydroxydecanoyl-[acyl-carrier-protein]:NADP+ oxidoreductase (EC 2.3.1.85, 1.1.1.100, 2.3.1.86), encoded by bin72.fa_assembly.RAST.CDS.813. KEGG R04534; MetaNetX MNXR94941.
- (R)-3-Hydroxybutanoyl-[acyl-carrier protein] ⇌ H2O + But-2-enoyl-[acyl-carrier protein] in the cytosol. (3R)-3-Hydroxybutanoyl-[acyl-carrier-protein] hydro-lyase (EC 4.2.1.58), encoded by bin72.fa_assembly.RAST.CDS.1953 and bin72.fa_assembly.RAST.CDS.2044. KEGG R04428; MetaNetX MNXR94886.
- NADH + 2 H+ + But-2-enoyl-[acyl-carrier protein] → NAD + Butyryl-ACP in the cytosol. Butyryl-[acyl-carrier protein]:malonyl-CoA C-acyltransferase(decarboxylating, oxoacyl- and enoyl-reducing) (EC 1.3.1.9, 2.3.1.86), encoded by bin72.fa_assembly.RAST.CDS.722_mRNA and bin72.fa_assembly.RAST.CDS.722. KEGG R04429; MetaNetX MNXR108883.
- HMA ⇌ H2O + (2E)-Tetradecenoyl-[acp] in the cytosol. (3R)-3-Hydroxypalmitoyl-[acyl-carrier-protein] hydro-lyase (EC 2.3.1.86, 2.3.1.85, 4.2.1.59, 4.2.1.61), encoded by bin72.fa_assembly.RAST.CDS.1953 and bin72.fa_assembly.RAST.CDS.2044. KEGG R04568; MetaNetX MNXR94879.
- NADH + 2 H+ + (2E)-Tetradecenoyl-[acp] → NAD + Myristoyl-ACP in the cytosol. Tetradecanoyl-[acyl-carrier protein]:malonyl-CoA C-acyltransferase(decarboxylating, oxoacyl- and enoyl-reducing) (EC 1.3.1.9, 2.3.1.86), encoded by bin72.fa_assembly.RAST.CDS.722_mRNA and bin72.fa_assembly.RAST.CDS.722. KEGG R04966; MetaNetX MNXR109255.
- D-3-Hydroxyhexanoyl-[acp] ⇌ H2O + (2E)-Hexenoyl-[acp] in the cytosol. (3R)-3-Hydroxybutanoyl-[acyl-carrier-protein] hydro-lyase (EC 4.2.1.58, 2.3.1.85, 4.2.1.59, 2.3.1.86), encoded by bin72.fa_assembly.RAST.CDS.1953 and bin72.fa_assembly.RAST.CDS.2044. KEGG R04954; MetaNetX MNXR122848, MNXR94887.
- NADH + H+ + (2E)-Hexenoyl-[acp] → NAD + Hexanoyl-ACP in the cytosol. Hexanoyl-[acyl-carrier protein]:malonyl-CoA C-acyltransferase(decarboxylating, oxoacyl- and enoyl-reducing) (EC 1.3.1.9, 2.3.1.86), encoded by bin72.fa_assembly.RAST.CDS.722_mRNA and bin72.fa_assembly.RAST.CDS.722. KEGG R04955; MetaNetX MNXR109246.
- D-3-Hydroxydodecanoyl-[acp] ⇌ H2O + (2E)-Dodecenoyl-[acp] in the cytosol. (3R)-3-Hydroxybutanoyl-[acyl-carrier-protein] hydro-lyase (EC 4.2.1.58, 4.2.1.60, 4.2.1.61, 2.3.1.86, 4.2.1.59, 2.3.1.85), encoded by bin72.fa_assembly.RAST.CDS.1953 and bin72.fa_assembly.RAST.CDS.2044. KEGG R04965; MetaNetX MNXR122851, MNXR94877.
- NADH + 2 H+ + (2E)-Dodecenoyl-[acp] → NAD + Dodecanoyl-ACP in the cytosol. Dodecanoyl-[acyl-carrier protein]:malonyl-CoA C-acyltransferase(decarboxylating, oxoacyl- and enoyl-reducing) (EC 1.3.1.9, 2.3.1.86), encoded by bin72.fa_assembly.RAST.CDS.722_mRNA and bin72.fa_assembly.RAST.CDS.722. KEGG R04724; MetaNetX MNXR109080.
- H2O + Dodecanoyl-ACP → H+ + ddca + ACP in the cytosol. Dodecanoyl-[acyl-carrier-protein] hydrolase (EC 3.1.2.21, 3.1.2.14), encoded by bin72.fa_assembly.RAST.CDS.308_mRNA and bin72.fa_assembly.RAST.CDS.308. Rhea 30120, 30122; KEGG R04014; MetaNetX MNXR108591.
- R-3-hydroxypalmitoyl-acyl-carrierprotein- ⇌ H2O + (2E)-Hexadecenoyl-[acp] in the cytosol. (3R)-3-Hydroxypalmitoyl-[acyl-carrier-protein] hydro-lyase (EC 2.3.1.86, 2.3.1.85, 4.2.1.61), encoded by bin72.fa_assembly.RAST.CDS.1953 and bin72.fa_assembly.RAST.CDS.2044. KEGG R04544; MetaNetX MNXR94881.
- NADH + H+ + (2E)-Hexadecenoyl-[acp] → NAD + hexadecanoyl-acp in the cytosol. Hexadecanoyl-[acyl-carrier protein]:malonyl-CoA C-acyltransferase(decarboxylating, oxoacyl- and enoyl-reducing) (EC 1.3.1.9, 2.3.1.86), encoded by bin72.fa_assembly.RAST.CDS.722_mRNA and bin72.fa_assembly.RAST.CDS.722. KEGG R04969; MetaNetX MNXR109258.
- H2O + hexadecanoyl-acp → Palmitate + ACP in the cytosol. Oleoyl-[acyl-carrier-protein] hydrolase (EC 2.3.1.85, 3.1.2.14), encoded by bin72.fa_assembly.RAST.CDS.308_mRNA and bin72.fa_assembly.RAST.CDS.308. Rhea 41935; KEGG R01706; MetaNetX MNXR107135.
- ATP + CoA + Palmitate → PPi + AMP + H+ + Palmitoyl-CoA in the cytosol. Palmitate:CoA ligase (AMP-forming) (EC 6.2.1.3), encoded by bin72.fa_assembly.RAST.CDS.1615 and bin72.fa_assembly.RAST.CDS.378 and bin72.fa_assembly.RAST.CDS.378_mRNA and bin72.fa_assembly.RAST.CDS.91 and bin72.fa_assembly.RAST.CDS.1615_mRNA and bin72.fa_assembly.RAST.CDS.91_mRNA. Rhea 30754; KEGG R01280; MetaNetX MNXR99153.
- (R)-3-Hydroxydecanoyl-[acyl-carrier protein] ⇌ H2O + H+ + (2E)-Decenoyl-[acp] in the cytosol. (3R)-3-Hydroxybutanoyl-[acyl-carrier-protein] hydro-lyase (EC 4.2.1.58, 4.2.1.60, 2.3.1.86, 4.2.1.61, 2.3.1.85), encoded by bin72.fa_assembly.RAST.CDS.1953 and bin72.fa_assembly.RAST.CDS.2044. KEGG R04535; MetaNetX MNXR94876.
- NADH + 2 H+ + (2E)-Decenoyl-[acp] → NAD + Decanoyl-ACP in the cytosol. Decanoyl-[acyl-carrier protein]:malonyl-CoA C-acyltransferase(decarboxylating, oxoacyl- and enoyl-reducing) (EC 1.3.1.9, 2.3.1.86), encoded by bin72.fa_assembly.RAST.CDS.722_mRNA and bin72.fa_assembly.RAST.CDS.722. KEGG R04961; MetaNetX MNXR109252.
- H2O + Decanoyl-ACP → H+ + Decanoate + ACP in the cytosol. fatty-acyl-ACP hydrolase (EC 3.1.2.-, 3.1.2.14), encoded by bin72.fa_assembly.RAST.CDS.308_mRNA and bin72.fa_assembly.RAST.CDS.308. Rhea 30118; KEGG R08158; MetaNetX MNXR111735.
- ATP + Acetyl-CoA + H2CO3 → ADP + Phosphate + H+ + Malonyl-CoA in the cytosol. Acetyl-CoA:carbon-dioxide ligase (ADP-forming) (EC 6.4.1.2), no gene assigned. Rhea 11311, 11309; KEGG R00742; MetaNetX MNXR95219.

Genes: bin72.fa_assembly.RAST.CDS.1953, bin72.fa_assembly.RAST.CDS.2044, bin72.fa_assembly.RAST.CDS.1680, bin72.fa_assembly.RAST.CDS.1680_mRNA, bin72.fa_assembly.RAST.CDS.337_mRNA, bin72.fa_assembly.RAST.CDS.337, bin72.fa_assembly.RAST.CDS.366_mRNA, bin72.fa_assembly.RAST.CDS.366, bin72.fa_assembly.RAST.CDS.722_mRNA, bin72.fa_assembly.RAST.CDS.722, bin72.fa_assembly.RAST.CDS.452, bin72.fa_assembly.RAST.CDS.452_mRNA, bin72.fa_assembly.RAST.CDS.813, bin72.fa_assembly.RAST.CDS.308_mRNA, bin72.fa_assembly.RAST.CDS.308, bin72.fa_assembly.RAST.CDS.367_mRNA, bin72.fa_assembly.RAST.CDS.367, bin72.fa_assembly.RAST.CDS.1615, bin72.fa_assembly.RAST.CDS.378, bin72.fa_assembly.RAST.CDS.378_mRNA, bin72.fa_assembly.RAST.CDS.91, bin72.fa_assembly.RAST.CDS.1615_mRNA, bin72.fa_assembly.RAST.CDS.91_mRNA

Subsystem: Fatty acid biosynthesis